One subsystem of Gut microbiome atlas model msp_0377, a genome-scale metabolic model of Bacteroides barnesiae (metagenomic species pangenome msp_0377): 11 reactions.
The model file names no subsystems; reactions are grouped by the subsystem or pathway that their identifiers have in BiGG, VMH, KEGG or MetaCyc, so a group may be only a fragment of its pathway.

- NADH + H+ + Glycerone -> NAD + Glycerol in the cytosol. Glycerol:NAD+ oxidoreductase (EC 1.1.1.6), no gene assigned.
- NADH + H+ + D-Glyceraldehyde -> NAD + Glycerol in the cytosol. Glycerol:NAD+ oxidoreductase (EC 1.1.1.1, 1.1.1.2, 1.1.1.21, 1.1.1.72), no gene assigned.
- NADPH + H+ + D-Glyceraldehyde -> NADP + Glycerol in the cytosol. Glycerol:NADP+ oxidoreductase (EC 1.1.1.1, 1.1.1.2, 1.1.1.21, 1.1.1.72), no gene assigned.
- NADH + H+ + 3-Hydroxypropanal -> NAD + 1,3-Propanediol in the cytosol. propane-1,3-diol:NAD+ 1-oxidoreductase (EC 1.1.1.202), no gene assigned.
- Glycerol-3-phosphate + Acyl-CoA -> CoA + 1-Acyl-sn-glycerol 3-phosphate in the cytosol. acyl-CoA:sn-glycerol-3-phosphate 1-O-acyltransferase (EC 2.3.1.15), no gene assigned.
- 1-Acyl-sn-glycerol 3-phosphate + Acyl-CoA -> CoA + 1,2-diacyl-sn-glycerol 3-phosphate in the cytosol. 1-acylglycerol-3-phosphate O-acyltransferase (EC 2.3.1.51), no gene assigned.
- Phosphatidylglycerol + Diglucosyl-diacylglycerol <-> 1,2-Diacyl-sn-glycerol + Glycerophosphoglycoglycerolipid in the cytosol. Phosphatidylglycerol:membrane-derived-oligosaccharide-D-glucose (EC 2.7.8.20), no gene assigned.
- ATP + 1,2-Diacyl-sn-glycerol -> ADP + 1,2-diacyl-sn-glycerol 3-phosphate in the cytosol. ATP:1,2-diacylglycerol 3-phosphotransferase (EC 2.7.1.107), no gene assigned.
- H2O + 1,2-Diacyl-sn-glycerol -> Carboxylic acid + H+ + Glyceride in the cytosol. 1,2-Diacyl-sn-glycerol acylhydrolase (EC 3.1.1.3, 3.1.1.79), no gene assigned.
- UDP-glucose + 1,2-Diacyl-sn-glycerol <-> UDP + Glcbeta1->3acyl2Gro in the cytosol. UDPglucose:1,2-diacylglycerol 3-D-glucosyltransferase (EC 2.4.1.157), no gene assigned.
- H2O + DGDG -> Galactose + MGDG in the cytosol. Digalactosyl-diacylglycerol galactohydrolase (EC 3.2.1.22), no gene assigned.

Subsystem: Glycerolipid metabolism